One subsystem of Saccharomyces cerevisiae-O-971.67342882049 (SandraCastilloPriego/CarveFungi), a genome-scale metabolic model of Saccharomyces cerevisiae: 14 reactions and 15 genes.
The model file names no subsystems; reactions are grouped by the subsystem or pathway that their identifiers have in BiGG, VMH, KEGG or MetaCyc, so a group may be only a fragment of its pathway.

- 4-ammoniobutanal + H2O + NAD(1-) => 4-aminobutanoate + 3 H+ + NADH(2-) in the cytosol. 4-Aminobutyraldehyde:NAD+ oxidoreductase(1.2.1.3|1.2.1.19|1.2.1.-), encoded by NP_013892.1 or NP_015264.1 or NP_013893.1.
- 4-ammoniobutanal + H2O + NAD(1-) => 4-aminobutanoate + 3 H+ + NADH(2-) in the mitochondrion. 4-Aminobutyraldehyde:NAD+ oxidoreductase(1.2.1.3|1.2.1.19|1.2.1.-), encoded by NP_015019.1 or NP_010996.2.
- H2O + dioxygen + spermine(4+) => 3-aminopropanal + hydrogen peroxide + spermidine(3+) + H+ in the cytosol. spermidine:oxygen oxidoreductase (spermidine-forming) (1.5.3.16|1.5.3.17), encoded by NP_013733.1.
- H2O + dioxygen + spermidine(3+) => 3-aminopropanal + hydrogen peroxide + putrescine + H+ in the cytosol. spermidine:oxygen oxidoreductase (3-aminopropanal-forming) (1.5.3.17), encoded by NP_013733.1.
- acetyl-CoA(4-) + L-glutamate => N-acetyl-L-glutamate(2-) + coenzyme A(4-) + H+ in the mitochondrion. acetyl-CoA:L-glutamate N-acetyltransferase (2.3.1.1), encoded by NP_012464.1.
- urea-1-carboxylate + H2O + 3 H+ => 2 CO2 + 2 ammonium in the cytosol. urea-1-carboxylate amidohydrolase (3.5.1.54) (EC 6.3.4.6), encoded by NP_009767.1.
- L-argininium + H2O => L-ornithinium(1+) + Urea in the cytosol. L-Arginine amidinohydrolase (3.5.3.1), encoded by NP_015214.1.
- carbamoyl phosphate(2-) + L-ornithinium(1+) => L-citrulline zwitterion + H+ + phosphate in the cytosol. Carbamoyl-phosphate:L-ornithine carbamoyltransferase (2.1.3.3), encoded by NP_012447.1.
- 2-oxoglutarate + L-ornithinium(1+) => L-glutamic 5-semialdehyde zwitterion + L-glutamate in the cytosol. L-Ornithine:2-oxo-acid aminotransferase (2.6.1.13), encoded by NP_013542.1.
- L-glutamic 5-semialdehyde zwitterion <=> (S)-1-pyrroline-5-carboxylate + H2O + H+ in the cytosol. spontaneous reaction, no gene assigned.
- (S)-1-pyrroline-5-carboxylate + 2 H+ + NADPH(4-) => NADP(3-) + L-proline zwitterion in the cytosol. L-Proline:NADP+ 5-oxidoreductase (1.5.1.2), no gene assigned.
- H+ + L-ornithinium(1+) => CO2 + putrescine in the cytosol. L-ornithine carboxy-lyase (putrescine-forming) (4.1.1.17), encoded by NP_012737.1.
- ATP(4-) + D-glutamate => ADP(3-) + L-gamma-glutamyl phosphate(2-) in the cytosol. glutamate 5-kinase (EC 2.7.2.11), encoded by NP_010586.3 or NP_011898.1.
- L-gamma-glutamyl phosphate(2-) + H+ + NADPH(4-) => L-glutamic 5-semialdehyde zwitterion + NADP(3-) + phosphate in the cytosol. L-glutamate-5-semialdehyde:NADP+ 5-oxidoreductase (phosphorylating) (1.2.1.41), encoded by NP_014968.1.

Subsystem: Arginine and proline metabolism